KBase model GCF_000218545.1: Nitrogen metabolism
Organism: Cellulomonas gilvus ATCC 13127
3 reactions and 5 genes.
The model file names no subsystems; reactions are grouped by the subsystem or pathway that their identifiers have in BiGG, VMH, KEGG or MetaCyc, so a group may be only a fragment of its pathway.

1. ammonium-hydroxide:NADP+ oxidoreductase, EC 1.6.6.-, 1.7.1.15, 1.7.1.4
   3 NADH + 5 H+ + Nitrite -> 2 H2O + 3 NAD + NH3  (cytosol)
   Genes: CELGI_RS13985 and CELGI_RS05210 and CELGI_RS05240 and CELGI_RS05245

2. carbonate hydro-lyase (carbon-dioxide-forming), EC 4.2.1.1
   H+ + H2CO3 <-> H2O + CO2  (cytosol)
   Genes: CELGI_RS03455

3. Nitrite reductase (NAD(P)H), EC 1.7.1.4
   3 NADPH + 5 H+ + Nitrite -> 2 H2O + 3 NADP + NH3  (cytosol)
   Genes: (CELGI_RS13985 and CELGI_RS05240) or CELGI_RS05245

Genes: CELGI_RS13985, CELGI_RS05210, CELGI_RS05240, CELGI_RS05245, CELGI_RS03455